One subsystem of AGORA2 Salmonella enterica subsp enterica serovar Agona str 12 A 06, a genome-scale metabolic model of Salmonella enterica subsp enterica serovar Agona str 12 A 06, version 2.01: 28 reactions and 29 genes.

reaction | equation | compartment | EC | gene rule | PMID
4-amino-4-deoxychorismate synthase | chorismate + L-glutamine → 4-amino-4-deoxychorismate + L-glutamate | cytosol | 2.6.1.85 | 1265612.3.2430_22.peg or 1265612.3.3554_21.peg | -
4-aminobenzoate synthase | 4-amino-4-deoxychorismate → 4-Aminobenzoate + H+ + Pyruvate | cytosol | 4.1.3.38 | 1265612.3.3463.peg | -
dihydropteroate synthase | 2-Amino-4-hydroxy-6-hydroxymethyl-7,8-dihydropteridine + 4-Aminobenzoate → Dihydropteroate + H2O | cytosol | 2.5.1.15 | (WP_000764711.1 or SA12_RS14070) or WP_000445179.1 | -
dihydrofolate synthase | ATP + Dihydropteroate + L-glutamate → ADP + 7,8-Dihydrofolate + H+ + phosphate | cytosol | 6.3.2.12 | 1265612.3.140_11_19.peg | -
dihydrofolate reductase | 7,8-Dihydrofolate + NADP+ ⇌ Folate + NADPH | cytosol | 1.5.1.3 | WP_000624379.1 or SA12_RS05475 | -
Dihydrofolate Reductase | 7,8-Dihydrofolate + H+ + NADPH ⇌ NADP+ + 5,6,7,8-Tetrahydrofolate | cytosol | 1.5.1.3 | 1265612.3.1109_12.peg | -
5-Formyltetrahydrofolate:L-glutamate N-formiminotransferase | 5-formyltetrahydrofolate(2-) + L-glutamate ⇌ H+ + N-Formyl-L-glutamate + 5,6,7,8-Tetrahydrofolate | cytosol | - | SA12_RS22755 or WP_001285165.1 | -
TetrahydrofolateL-glutamate gamma-ligase (ADP-forming) | ATP + L-glutamate + 5,6,7,8-Tetrahydrofolate → ADP + H+ + phosphate + Tetrahydrofolyl-[Glu](2) | cytosol | 6.3.2.17 | 1265612.3.140_11_19.peg | -
Glutamate formiminotransferase (EC 2.1.2.5) @ Glutamate formyltransferase | 5-Formiminotetrahydrofolate + L-glutamate ⇌ N-Formimidoyl-L-glutamate + H+ + 5,6,7,8-Tetrahydrofolate | cytosol | 2.1.2.5 | SA12_RS22755 or WP_001285165.1 | -
Glycine Cleavage System | Glycine + NAD+ + 5,6,7,8-Tetrahydrofolate → CO2 + 5,10-Methylenetetrahydrofolate + NADH + Ammonium | cytosol | 2.1.2.10 | WP_000972961.1 or (WP_001028589.1 or SA12_RS09570) | -
methylenetetrahydrofolate reductase NADPH2 | 5-Methyltetrahydrofolate + NADP+ ⇌ 2 H+ + 5,10-Methylenetetrahydrofolate + NADPH | cytosol | 1.5.1.20 | WP_000007508.1 or SA12_RS19310 | -
Methylenetetrahydrofolate Dehydrogenase (NADP) | 5,10-Methylenetetrahydrofolate + NADP+ ⇌ 5,10-Methenyltetrahydrofolate + NADPH | cytosol | 1.5.1.5 | SA12_RS02620 and SA12_RS02620 | -
aminomethyltransferase | 5-formyltetrahydrofolate(2-) + H+ ⇌ H2O + 5,10-Methenyltetrahydrofolate | cytosol | - | WP_001028589.1 or SA12_RS09570 | -
Methenyltetrahydrofolate Cyclohydrolase | H2O + 5,10-Methenyltetrahydrofolate ⇌ 10-Formyltetrahydrofolate + H+ | cytosol | 3.5.4.9 | SA12_RS02620 and SA12_RS02620 | -
Folylpolyglutamate Synthetase (10Fthf) | 10-Formyltetrahydrofolate + ATP + 4 L-glutamate → 10-formyltetrahydrofolate-[Glu](5) + ADP + 3 H2O + H+ + phosphate | cytosol | 6.3.2.17 | SA12_RS00715 and SA12_RS00715 | -
formyltetrahydrofolate deformylase | 10-Formyltetrahydrofolate + H2O → Formate + H+ + 5,6,7,8-Tetrahydrofolate | cytosol | 3.5.1.10 | WP_001191152.1 or SA12_RS11465 | -
rxn03005 | N2-Formyl-N1-(5-phospho-D-ribosyl)glycinamide + 2 H+ + 5,6,7,8-Tetrahydrofolate ⇌ N1-(5-Phospho-D-ribosyl)glycinamide + H2O + 5,10-Methenyltetrahydrofolate | cytosol | - | SA12_RS09570 or WP_001028589.1 | -
dihydropteroate synthase | 2-Amino-4-hydroxy-6-hydroxymethyl-7,8-dihydropteridine diphosphate + 4-Aminobenzoate → Dihydropteroate + Diphosphate | cytosol | 2.5.1.15 | 1265612.3.2891.peg | -
Meso-diaminopimelate D-dehydrogenase | meso-2,6-Diaminoheptanedioate + H2O + NADP+ ⇌ H+ + L-2-Amino-6-oxopimelate + NADPH + Ammonium | cytosol | 1.4.1.16 | 1265612.3.864.peg | -
Dihydroneopterin triphosphate pyrophosphatase | 7,8-dihydroneopterin 3-triphosphate(4-) + H2O → Dihydroneopterin monophosphate + H+ + Diphosphate | cytosol | 3.6.1.- | - | -
Dihydroneopterin monophosphate dephosphorylase | Dihydroneopterin monophosphate + H2O → Dihydroneopterin + phosphate | cytosol | 3.6.1.- | - | -
dihydroneopterin aldolase | Dihydroneopterin → 2-Amino-4-hydroxy-6-hydroxymethyl-7,8-dihydropteridine + glycolaldehyde | cytosol | 4.1.2.25 | 1265612.3.2976_7.peg | -
2-amino-4-hydroxy-6-hydroxymethyldihydropteridine diphosphokinase | 2-Amino-4-hydroxy-6-hydroxymethyl-7,8-dihydropteridine + ATP → 2-Amino-4-hydroxy-6-hydroxymethyl-7,8-dihydropteridine diphosphate + AMP + H+ | cytosol | 2.7.6.3 | 1265612.3.4454.peg | -
5-Formethyltetrahydrofolate Cyclo-Ligase | 5-formyltetrahydrofolate(2-) + ATP → ADP + 5,10-Methenyltetrahydrofolate + phosphate | cytosol | 6.3.3.2 | (WP_006493293.1 or SA12_RS04565) or WP_001263741.1 | -
GTP 7, 8-8, 9-Dihydrolase | GTP + H2O → Formamidopyrimidine nucleoside triphosphate | cytosol | 3.5.4.16 | SA12_RS18435 | -
Formamidopyrimidine Nucleoside Triphosphate 7, 8-8, 9-Dihydrolase | Formamidopyrimidine nucleoside triphosphate + H2O → 2,5-Diaminopyrimidine nucleoside triphosphate + Formate + H+ | cytosol | 3.5.4.16 | SA12_RS18435 | -
GTP 7, 8-8, 9-Dihydrolase | 2,5-Diaminopyrimidine nucleoside triphosphate → 2,5-Diamino-6-(5-triphosphoryl-3,4-trihydroxy-2-oxopentyl)- amino-4-oxopyrimidine | cytosol | 3.5.4.16 | SA12_RS18435 | -
2-Amino-4-Hydroxy-6- (Erythro-1, 2, 3-Trihydroxypropyl) Dihydropteridine Triphosphate 7, 8-8, 9-Dihydrolase | 7,8-dihydroneopterin 3-triphosphate(4-) + H2O → 2,5-Diamino-6-(5-triphosphoryl-3,4-trihydroxy-2-oxopentyl)- amino-4-oxopyrimidine | cytosol | 3.5.4.16 | SA12_RS18435 | -

Subsystem: Folate metabolism